Model Exported from COBRA Toolbox (sysbiolux/ISB705MetabolicNetworkModeling): Porphyrin and chlorophyll metabolism
Organism: Arabidopsis thaliana
25 reactions and 24 genes.

reaction | equation | compartment | EC | gene rule | PMID
phytochromobilin:ferredoxin oxidoreductase, chloroplast / phytochromobilin synthase (HY2) | Biliverdin + Reduced ferredoxin → (3Z)-Phytochromobilin + Oxidized ferredoxin | unknownCompartment3 | 1.3.7.4 | HY2 [AT3G09150] | -
uroporphyrinogen decarboxylase, putative / UPD, putative | Uroporphyrinogen I → 4 CO2_c + Coproporphyrinogen I | unknownCompartment3 | 4.1.1.37 | - | -
porphobilinogen synthase, putative / delta-aminolevulinic acid dehydratase, putative | 2 5-Aminolevulinate → 2 H2O_c + Porphobilinogen | unknownCompartment3 | 4.2.1.24 | hemb2 [AT1G44318] or HEMB1 [AT1G69740] | -
hydroxymethylbilane synthase (porphobilinogen deaminase, chloroplast) (pre-uroporphyrinogen synthase) | H2O_c + 4 Porphobilinogen → Hydroxymethylbilane + 4 NH3_c | unknownCompartment3 | 2.5.1.61 | HEMC [AT5G08280] | -
4.2.1.75 | Hydroxymethylbilane → H2O_c + Uroporphyrinogen III | unknownCompartment3 | - | - | -
magnesium-chelatase subunit chlD, chloroplast, putative / Mg-protoporphyrin IX chelatase, putative (CHLD) | ATP_c + H2O_c + Magnesium + Protoporphyrin → ADP_c + 2 H+_c + Magnesium protoporphyrin + Orthophosphate_c | unknownCompartment3 | 6.6.1.1 | ALB1 [AT1G08520] or CHLI1 [AT4G18480] or GUN5 [AT5G13630] | -
protochlorophyllide reductase C, chloroplast / PCR C / NADPH-protochlorophyllide oxidoreductase C (PORC) | H+_c + NADPH + Protochlorophyllide → Chlorophyllide + NADP+ | unknownCompartment3 | 1.3.1.33 | - | -
chlorophyll synthetase, putative | Chlorophyllide + Phytyl diphosphate → Chlorophyll a_c + Pyrophosphate_c | unknownCompartment3 | 2.5.1.62 | G4 [AT3G51820] | -
coronatine-responsive protein / coronatine-induced protein 1 (CORI1) | Chlorophyll a_c + H2O_c → Chlorophyllide + Phytol | unknownCompartment3 | 3.1.1.14 | CLH1 [AT1G19670] or CLH2 [AT5G43860] | -
glutamyl-tRNA reductase 2 / GluTR (HEMA2) | H+_c + L-Glutamyl-tRNA(Glu)_c + NADPH → (S)-4-Amino-5-oxopentanoate + NADP+ + tRNA(Glu)_c | unknownCompartment3 | 1.2.1.70 | HEMA2 [AT1G09940] or HEMA1 [AT1G58290] or HEMA3 [AT2G31250] | -
glutamate-1-semialdehyde 2,1-aminomutase 2 (GSA 2) / glutamate-1-semialdehyde aminotransferase 2 (GSA-AT 2) | (S)-4-Amino-5-oxopentanoate → 5-Aminolevulinate | unknownCompartment3 | 5.4.3.8 | GSA2 [AT3G48730] or GSA1 [AT5G63570] | -
glutamate-tRNA ligase (glutamyl-tRNA synthetase) (GluRS), putative | ATP_c + L-Glutamate_c + tRNA(Glu)_c → AMP_c + L-Glutamyl-tRNA(Glu)_c + Pyrophosphate_c | unknownCompartment3 | 6.1.1.24 | - | -
dicarboxylate diiron protein, putative (Crd1) | H+_c + Magnesium protoporphyrin monomethyl ester + NADPH + Oxygen_c ⇌ 13(1)-Hydroxy-magnesium-protoporphyrin IX 13-monomethyl ester + H2O_c + NADP+ | unknownCompartment3 | 1.14.13.81 | CRD1 [AT3G56940] | -
dicarboxylate diiron protein, putative (Crd1) | 13(1)-Hydroxy-magnesium-protoporphyrin IX 13-monomethyl ester + H+_c + NADPH + Oxygen_c ⇌ 13(1)-Oxo-magnesium-protoporphyrin IX 13-monomethyl ester + 2 H2O_c + NADP+ | unknownCompartment3 | 1.14.13.81 | CRD1 [AT3G56940] | -
dicarboxylate diiron protein, putative (Crd1) | 13(1)-Oxo-magnesium-protoporphyrin IX 13-monomethyl ester + H+_c + NADPH + Oxygen_c ⇌ Divinylprotochlorophyllide + 2 H2O_c + NADP+ | unknownCompartment3 | 1.14.13.81 | CRD1 [AT3G56940] | -
protochlorophyllide reductase C, chloroplast / PCR C / NADPH-protochlorophyllide oxidoreductase C (PORC) | Divinylprotochlorophyllide + H+_c + NADPH → Divinyl chlorophyllide a + NADP+ | unknownCompartment3 | 1.3.1.33 | - | -
magnesium-protoporphyrin O-methyltransferase, putative / magnesium-protoporphyrin IX methyltransferase, putative | Magnesium protoporphyrin + S-Adenosyl-L-methionine → Magnesium protoporphyrin monomethyl ester + S-Adenosyl-L-homocysteine | unknownCompartment3 | 2.1.1.11 | - | -
urophorphyrin III methylase (gb|AAB92676.1) | 2 S-Adenosyl-L-methionine + Uroporphyrinogen III → Precorrin 2 + 2 S-Adenosyl-L-homocysteine | unknownCompartment3 | 2.1.1.107 | UPM1 [AT5G40850] | -
uroporphyrinogen decarboxylase, putative / UPD, putative | Uroporphyrinogen III → 4 CO2_c + Coproporphyrinogen III | unknownCompartment3 | 4.1.1.37 | - | -
coproporphyrinogen III oxidase, putative / coproporphyrinogenase, putative / coprogen oxidase, putative | Coproporphyrinogen III + Oxygen_c → 2 CO2_c + 2 H2O_c + Protoporphyrinogen IX | unknownCompartment3 | 1.3.3.3 | LIN2 [AT1G03475] | -
protoporphyrinogen oxidase (PPOX) | 3 Oxygen_c + 2 Protoporphyrinogen IX → 6 H2O_c + 2 Protoporphyrin | unknownCompartment3 | 1.3.3.4 | PPOX [AT4G01690] or HEMG2 [AT5G14220] | -
ferrochelatase II | Fe2+ + Protoporphyrin → 2 H+_c + Heme | unknownCompartment3 | 4.99.1.1 | FC1 [AT5G26030] | -
COX10 (CYTOCHROME C OXIDASE 10); prenyltransferase | Heme → Heme O | unknownCompartment3 | 2.5.1.- | COX10 [AT2G44520] | -
COX15 (CYTOCHROME C OXIDASE 15)  [SP:Q9FKT8_ARATH] | Heme O → Heme A | unknownCompartment3 | - | COX15 [AT5G56090] | -
coproporphyrinogen oxidase - related | Coproporphyrinogen III + 2 S-Adenosyl-L-methionine → 2 5'-Deoxyadenosine + 2 CO2_c + 2 L-Methionine + Protoporphyrinogen IX | unknownCompartment3 | 1.3.99.22 | AT5G63290 | -